Pentose phosphate pathway in Bacillus infantis NRRL B-14911
Subsystem of 1367477.3 (emmamglass/ProbioticsAndWomensHealth), a genome-scale metabolic model of Bacillus infantis NRRL B-14911. It holds 24 reactions and 42 genes.
The model file names no subsystems; reactions are grouped by the subsystem or pathway that their identifiers have in BiGG, VMH, KEGG or MetaCyc, so a group may be only a fragment of its pathway.
The model names genes by KEGG entries, such as caer:CSV91_07250. These are probably homologs, not this organism's own genes.

1. ATP:(R)-glycerate 2-phosphotransferase (rxn27876_c), EC 2.7.1.-, 2.7.1.165, 2.7.1.31
   Glycerate + ATP <-> 2-Phospho-D-glycerate + ADP + H+  (cytosol)
   Genes: caer:CSV91_07250 or bif:N288_05080

2. ATP:2-dehydro-3-deoxy-D-gluconate 6-phosphotransferase (rxn15220_c), EC 2.7.1.45
   ATP + 2-keto-3-deoxygluconate <-> 2-Dehydro-3-deoxy-D-galactonate 6-phosphate + ADP + H+  (cytosol)
   Genes: bif:N288_24875 or bif:N288_10800 or bif:N288_22480 or llp:GH975_03455

3. D-Gluconate:(acceptor) 2-oxidoreductase (rxn01279_c), EC 1.1.99.3
   GLCN + FAD <-> 2-Dehydro-D-gluconate + FADH2  (cytosol)
   Genes: bif:N288_03430 or bif:N288_03435

4. D-glucose:ubiquinone oxidoreductase (rxn15633_c), EC 1.1.5.2
   Q + ALPHA-D-GLUCOSE <-> Gluconolactone + QH2  (cytosol)
   Genes: mut:GVT53_12980 or tth:TT_C0202 or rup:DTQ70_01465

5. beta-D-Glucose:NADP+ 1-oxoreductase (rxn01109_c), EC 1.1.1.119, 1.1.1.47
   NADP + beta-D-Glucose <-> NADPH + H+ + Gluconolactone  (cytosol)
   Genes: bif:N288_13380

6. beta-D-Glucose:NAD+ 1-oxoreductase (rxn01108_c), EC 1.1.1.118, 1.1.1.47
   NAD + beta-D-Glucose <-> NADH + H+ + Gluconolactone  (cytosol)
   Genes: bif:N288_13380

7. 2-Dehydro-3-Deoxy-D-Gluconate-6-Phosphate D-Glyceraldehyde-3-Phosphate-Lyase (rxn03884_c), EC 4.1.2.-, 4.1.2.14
   2-Keto-3-deoxy-6-phosphogluconate <-> Pyruvate + Glyceraldehyde3-phosphate  (cytosol)
   Genes: bif:N288_10795 or bif:N288_24880 or bif:N288_22445

8. Transketolase (rxn34273_c), EC 2.2.1.1
   alpha-D-Ribose 5-phosphate + D-Xylulose5-phosphate <-> Glyceraldehyde3-phosphate + Sedoheptulose7-phosphate  (cytosol)
   Genes: apv:Apar_0129 or bif:N288_10355

9. D-Fructose 6-phosphate:D-glyceraldehyde-3-phosphate glycolaldehyde transferase (rxn27536_c), EC 2.2.1.1
   D-Xylulose5-phosphate + D-Erythrose4-phosphate <-> Glyceraldehyde3-phosphate + 6-O-phosphonato-beta-D-fructofuranose  (cytosol)
   Genes: apv:Apar_0129 or bif:N288_10355

10. 2-Deoxy-D-Ribose-5-Phosphate Acetaldehyde-Lyase (D-Glyceraldehyde-3-Phosphate-Forming) (rxn00784_c), EC 4.1.2.4
   deoxyribose-5-phosphate <-> Acetaldehyde + Glyceraldehyde3-phosphate  (cytosol)
   Genes: bif:N288_18460

11. Transaldolase (rxn33318_c), EC 2.2.1.2
   Glyceraldehyde3-phosphate + Sedoheptulose7-phosphate <-> D-fructose-6-phosphate + D-Erythrose4-phosphate  (cytosol)
   Genes: csr:Cspa_c47380 or bif:N288_23885

12. D-Arabino-Hex-3-Ulose-6-Phosphate Isomerase (rxn16622_c), EC 5.3.1.27
   D-arabino-6-Phospho-hex-3-ulose <-> 6-O-phosphonato-beta-D-fructofuranose  (cytosol)
   Genes: cem:LH23_07975 or bif:N288_21400 or bif:N288_22475

13. 6-phosphoglucose dehydrogenase (rxn38115_c), EC 1.1.1.49
   NADP + beta-D-Glucose 6-phosphate <-> NADPH + H+ + 6-phospho-D-glucono-1-5-lactone  (cytosol)
   Genes: bif:N288_17625

14. 6-Phosphogluconolactonase (rxn19018_c), EC 3.1.1.31
   6-phospho-D-glucono-1-5-lactone + H2O <-> 6-Phospho-D-gluconate + H+  (cytosol)
   Genes: bif:N288_01165

15. Phosphogluconate Dehydrogenase (Decarboxylating) (rxn38009_c), EC 1.1.1.351, 1.1.1.44
   NADP + 6-Phospho-D-gluconate <-> NADPH + CO2 + D-Ribulose5-phosphate  (cytosol)
   Genes: snu:SPNA45_01674 or mkr:MKOR_00050 or bif:N288_06145 or bif:N288_17630

16. 5-phosphoribose isomerase (rxn38284_c), EC 5.3.1.6
   ribose-5-phosphate <-> D-Ribulose5-phosphate  (cytosol)
   Genes: hor:Hore_17930 or bif:N288_23780 or bif:N288_22975

17. Erythrose-4-Phosphate Epimerase (rxn28146_c), EC 5.1.3.1
   D-Ribulose5-phosphate <-> D-Xylulose5-phosphate  (cytosol)
   Genes: cml:BN424_1535 or bif:N288_09445

18. D-Arabino-Hex-3-Ulose-6-Phosphate Formaldehyde-Lyase (D-Ribulose-5-Phosphate-Forming) (rxn03643_c), EC 4.1.2.43
   Formaldehyde + D-Ribulose5-phosphate <-> D-arabino-6-Phospho-hex-3-ulose  (cytosol)
   Genes: bif:N288_21395 or bif:N288_22430

19. Gluconokinase (rxn34226_c), EC 2.7.1.12
   ATP + GLCN <-> ADP + H+ + 6-Phospho-D-gluconate  (cytosol)
   Genes: bif:N288_06165

20. Ribokinase (rxn33469_c), EC 2.7.1.15
   ATP + D-Ribose <-> ADP + H+ + ribose-5-phosphate  (cytosol)
   Genes: mbj:KQ51_01759

21. 5-phosphoribose pyrophosphorylase (rxn38273_c), EC 2.7.6.1
   ATP + ribose-5-phosphate <-> AMP + H+ + PRPP  (cytosol)
   Genes: bif:N288_00335

22. Phosphoglucomutase (rxn34262_c), EC 5.4.2.2, 5.4.2.7
   Ribose 1-phosphate <-> alpha-D-Ribose 5-phosphate  (cytosol)
   Genes: scou:SCORR_v1c07590 or bif:N288_17455 or bif:N288_06225

23. 2-Deoxy-D-ribose 1-phosphate 1,5-phosphomutase (rxn01986_c), EC 5.4.2.7
   deoxyribose-1-phosphate <-> deoxyribose-5-phosphate  (cytosol)
   Genes: bif:N288_17455

24. Deoxyribokinase (rxn01987_c), EC 2.7.1.15
   ADP + H+ + deoxyribose-5-phosphate <-> Thyminose + ATP  (cytosol)
   Genes: mbj:KQ51_01759

Genes: bif:N288_01165, hor:Hore_17930, bif:N288_23780, bif:N288_22975, cem:LH23_07975, bif:N288_21400, bif:N288_22475, caer:CSV91_07250, bif:N288_05080, bif:N288_24875, bif:N288_10800, bif:N288_22480, llp:GH975_03455, bif:N288_03430, bif:N288_03435, cml:BN424_1535, bif:N288_09445, snu:SPNA45_01674, mkr:MKOR_00050, bif:N288_06145, bif:N288_17630, apv:Apar_0129, bif:N288_10355, mut:GVT53_12980, tth:TT_C0202, rup:DTQ70_01465, bif:N288_10795, bif:N288_24880, bif:N288_22445, bif:N288_21395, bif:N288_22430, bif:N288_18460, bif:N288_13380, bif:N288_17625, mbj:KQ51_01759, scou:SCORR_v1c07590, bif:N288_17455, bif:N288_06225, csr:Cspa_c47380, bif:N288_23885, bif:N288_00335, bif:N288_06165